# Cardiolipin Biosynthesis CL(i-12:0/18:2(9Z,11Z)/i-19:0/i-12:0) (SMP0049362, PW050270)

Organism: Homo sapiens
Category: Disease

## Summary
Cardiolipin (CL) is an important component of the inner mitochondrial membrane where it constitutes about 20% of the total lipid composition. It is essential for the optimal function of numerous enzymes that are involved in mitochondrial energy metabolism. (Wikipedia) Cardiolipin biosynthesis occurs mainly in the mitochondria, but there also exists an alternative synthesis route for CDP-diacylglycerol that takes place in the endoplasmic reticulum. This second route may supplement this pathway. All membrane-localized enzymes are coloured dark green in the image. First, dihydroxyacetone phosphate (or glycerone phosphate) from glycolysis is used by the cytosolic enzyme glycerol-3-phosphate dehydrogenase [NAD(+)] to synthesize sn-glycerol 3-phosphate. Second, the mitochondrial outer membrane enzyme glycerol-3-phosphate acyltransferase esterifies an acyl-group to the sn-1 position of sn-glycerol 3-phosphate to form 1-acyl-sn-glycerol 3-phosphate (lysophosphatidic acid or LPA). Third, the enzyme 1-acyl-sn-glycerol-3-phosphate acyltransferase converts LPA into phosphatidic acid (PA or 1,2-diacyl-sn-glycerol 3-phosphate) by esterifying an acyl-group to the sn-2 position of the glycerol backbone. PA is then transferred to the inner mitochondrial membrane to continue cardiolipin synthesis. Fourth, magnesium-dependent phosphatidate cytidylyltransferase catalyzes the conversion of PA into CDP-diacylglycerol. Fifth, CDP-diacylglycerol--glycerol-3-phosphate 3-phosphatidyltransferase synthesizes phosphatidylglycerophosphate (PGP). Sixth, phosphatidylglycerophosphatase and protein-tyrosine phosphatase dephosphorylates PGP to form phosphatidylglycerol (PG). Last, cardiolipin synthase catalyzes the synthesis of cardiolipin by transferring a phosphatidyl group from a second CDP-diacylglycerol to PG. It requires a divalent metal cation cofactor. Newly synthesized cardiolipins undergo remodeling, a process carried out by the enzyme tafazzin. A mutated tafazzin gene disrupts this post-synthetic remodeling and causes Barth syndrome (BTHS), an X-linked human disease (PMID: 16973164). BTHS patients seem to lack acyl specificity and consequently, many potential cardiolipin species can exist (PMID: 16226238).

## Reactions
1. NADH + Dihydroxyacetone phosphate + Hydrogen Ion => NAD + Glycerol 3-phosphate; catalysed by Glycerol-3-phosphate dehydrogenase [NAD(+)], cytoplasmic (GPD1)
2. Isododecanoyl-CoA + Glycerol 3-phosphate => Coenzyme A + LPA(i-12:0/0:0); catalysed by Glycerol-3-phosphate acyltransferase 1, mitochondrial (GPAM)
3. LPA(i-12:0/0:0) + (9Z,11Z)-Octadecadienoyl-CoA => Coenzyme A + PA(i-12:0/18:2(9Z,11Z)); catalysed by 1-acyl-sn-glycerol-3-phosphate acyltransferase epsilon (AGPAT5)
4. Cytidine triphosphate + PA(i-12:0/18:2(9Z,11Z)) => CDP-DG(i-12:0/18:2(9Z,11Z)) + Pyrophosphate; catalysed by Phosphatidate cytidylyltransferase 2 (CDS2); EC 2.7.7.41
5. CDP-DG(i-12:0/18:2(9Z,11Z)) + Glycerol 3-phosphate => Cytidine monophosphate + PGP(i-12:0/18:2(9Z,11Z)); catalysed by CDP-diacylglycerol--glycerol-3-phosphate 3-phosphatidyltransferase, mitochondrial (PGS1); EC 2.7.8.5
6. PGP(i-12:0/18:2(9Z,11Z)) + Water => PG(i-12:0/18:2(9Z,11Z)) + Phosphate; catalysed by Phosphatidylglycerophosphatase and protein-tyrosine phosphatase 1 (PTPMT1)
7. PG(i-12:0/18:2(9Z,11Z)) + CDP-DG(i-19:0/i-12:0) => Cytidine monophosphate + CL(i-12:0/18:2(9Z,11Z)/i-19:0/i-12:0); catalysed by Cardiolipin synthase (CRLS1)

## Linked pathways
Glycolysis via Dihydroxyacetone phosphate

## Proteins
Phosphatidate cytidylyltransferase 2 (CDS2, O95674); Cardiolipin synthase (CRLS1, Q9UJA2); CDP-diacylglycerol--glycerol-3-phosphate 3-phosphatidyltransferase, mitochondrial (PGS1, Q32NB8); Glycerol-3-phosphate acyltransferase 1, mitochondrial (GPAM, Q9HCL2); Glycerol-3-phosphate dehydrogenase [NAD(+)], cytoplasmic (GPD1, P21695); Phosphatidylglycerophosphatase and protein-tyrosine phosphatase 1 (PTPMT1, Q8WUK0); 1-acyl-sn-glycerol-3-phosphate acyltransferase epsilon (AGPAT5, Q9NUQ2)

## Metabolites
(9Z,11Z)-Octadecadienoyl-CoA; CDP-DG(i-12:0/18:2(9Z,11Z)); CDP-DG(i-19:0/i-12:0); CL(i-12:0/18:2(9Z,11Z)/i-19:0/i-12:0); Coenzyme A; Cytidine monophosphate; Cytidine triphosphate; Dihydroxyacetone phosphate; Glycerol 3-phosphate; Hydrogen Ion; Isododecanoyl-CoA; LPA(i-12:0/0:0); NAD; NADH; PA(i-12:0/18:2(9Z,11Z)); PG(i-12:0/18:2(9Z,11Z)); PGP(i-12:0/18:2(9Z,11Z)); Phosphate; Pyrophosphate; Water

## References
PMID 16678169, PMID 21173190, PMID 22409430, PMID 18238778, PMID 16460752, PMID 24549054, PMID 7772607, PMID 14702039, PMID 17974005